One subsystem of NT5032 (franciscozorrilla/melanie_screen_GEMs), a genome-scale metabolic model of an organism or community that the file does not name: 11 reactions and 8 genes.
The model file names no subsystems; reactions are grouped by the subsystem or pathway that their identifiers have in BiGG, VMH, KEGG or MetaCyc, so a group may be only a fragment of its pathway.

1. Allantoinase, EC 3.5.2.5
   Allantoin + H2O => Allantoate + H+  (cytosol)
   Genes: NZ_CP075979_1_2538

2. Carbamate kinase, EC 2.7.2.2
   ATP + CO2 + Ammonium <=> ADP + Carbamoyl phosphate + 2 H+  (cytosol)
   Genes: NZ_CP075979_1_197

3. NADH:flavorubredoxin oxidoreductase, EC 1.7.1.14
   H+ + Nicotinamide adenine dinucleotide - reduced + 2 Nitric oxide => H2O + Nitrous oxide + Nicotinamide adenine dinucleotide  (cytosol)
   Genes: NZ_CP075979_1_317 or NZ_CP075979_1_802

4. Nitric oxide dioxygenase, EC 1.14.12.17
   Nicotinamide adenine dinucleotide - reduced + 2 Nitric oxide + 2 O2 => H+ + Nicotinamide adenine dinucleotide + 2 Nitrate  (cytosol)
   Genes: NZ_CP075979_1_799

5. Nitrate reductase (Cytochrome c) periplasmic
   4 H+ [cytosol] + Nitrate [cytosol] + 2 Ferrocytochrome C [cytosol] => H2O [cytosol] + Nitrite [cytosol] + 2 H+ [periplasm] + 2 Ferricytochrome c [cytosol]

6. Ferredoxin-Nitrite Reductase, EC 1.7.7.1
   8 H+ + Nitrite + 6 Reduced ferredoxin => 2 H2O + Ammonium + 6 Oxidized ferredoxin  (cytosol)
   Genes: NZ_CP075979_1_554

7. Nitric oxide dioxygenase, EC 1.14.12.17
   Nicotinamide adenine dinucleotide phosphate - reduced + 2 Nitric oxide + 2 O2 => H+ + Nicotinamide adenine dinucleotide phosphate + 2 Nitrate  (cytosol)
   Genes: NZ_CP075979_1_799

8. Nitric oxide reductase (rubredoxin)
   2 H+ + 2 Nitric oxide + 2 Rubredoxin reduced => H2O + Nitrous oxide + 2 Rubredoxin oxidized  (cytosol)
   Genes: (NZ_CP075979_1_317 and NZ_CP075979_1_801) or (NZ_CP075979_1_317 and NZ_CP075979_1_88)

9. Nitrite Reductase (Ubiquinole-8, periplasm)
   3 Ubiquinol-8 [cytosol] + 2 H+ [periplasm] + Nitrite [periplasm] => 3 Ubiquinone-8 [cytosol] + 2 H2O [periplasm] + Ammonium [periplasm]

10. Nitrite reductase (cytochrome) periplasmic
   8 H+ + Nitrite + 6 Periplasmic cytochromes c type - reduced => 2 H2O + Ammonium + 6 Periplasmic cytochromes c type oxidized  (periplasm)

11. Ureidoglycolate hydrolase, EC 3.5.3.19
   2 H+ + H2O + (-)-Ureidoglycolate => CO2 + Glyoxylate + 2 Ammonium  (cytosol)

Subsystem: Nitrogen metabolism